# Metabolic pathways - Bradyrhizobium japonicum USDA 6 (part 2 of 6)
KEGG pathway bju01100
Organism: Bradyrhizobium japonicum USDA 6 (Prokaryotes > Bacteria > Alphaproteobacteria > Bradyrhizobium)
The steps and any description are KEGG's general ones. This genome's genes are matched to them by orthology.
Only part of this genome's gene assignments is listed here.

Cobalamin biosynthesis, cobyrinate a,c-diamide => cobalamin (module M00122, complete in this genome):
3. Adenosyl cobyrinate hexaamide <=> Adenosyl cobinamide. ATP + Adenosyl cobyrinate hexaamide + (R)-1-Aminopropan-2-ol <=> ADP + Orthophosphate + Adenosyl cobinamide (R07302, EC 6.3.1.10). Catalysed by cobalamin biosynthesis protein CobC: BJ6T_64920; adenosylcobinamide-phosphate synthase: BJ6T_64930.
4. Adenosyl cobinamide <=> Adenosyl cobinamide phosphate. Adenosyl cobinamide + ATP <=> Adenosyl cobinamide phosphate + ADP (R05221, EC 2.7.1.156). Catalysed by adenosylcobinamide kinase / adenosylcobinamide-phosphate guanylyltransferase: BJ6T_64940. Alternatively: Adenosyl cobinamide + GTP <=> Adenosyl cobinamide phosphate + GDP (R06558, EC 2.7.1.156). Catalysed by adenosylcobinamide kinase / adenosylcobinamide-phosphate guanylyltransferase: BJ6T_64940.
- Alternative to steps 3-4: Adenosyl cobyrinate hexaamide <=> Adenosyl cobinamide phosphate. Adenosyl cobyrinate hexaamide + D-1-Aminopropan-2-ol O-phosphate + ATP <=> Adenosyl cobinamide phosphate + ADP + Orthophosphate (R06529, EC 6.3.1.10). Catalysed by cobalamin biosynthesis protein CobC: BJ6T_64920; adenosylcobinamide-phosphate synthase: BJ6T_64930.
5. Adenosyl cobinamide phosphate <=> Adenosine-GDP-cobinamide. Adenosyl cobinamide phosphate + GTP <=> Adenosine-GDP-cobinamide + Diphosphate (R05222, EC 2.7.7.62). Catalysed by adenosylcobinamide kinase / adenosylcobinamide-phosphate guanylyltransferase: BJ6T_64940.
6. New starting compound: Dimethylbenzimidazole <=> N1-(5-Phospho-alpha-D-ribosyl)-5,6-dimethylbenzimidazole. Nicotinate D-ribonucleotide + Dimethylbenzimidazole <=> Nicotinate + N1-(5-Phospho-alpha-D-ribosyl)-5,6-dimethylbenzimidazole + H+ (R04148, EC 2.4.2.21). Catalysed by nicotinate-nucleotide--dimethylbenzimidazole phosphoribosyltransferase: BJ6T_64740.
7. N1-(5-Phospho-alpha-D-ribosyl)-5,6-dimethylbenzimidazole <=> alpha-Ribazole. N1-(5-Phospho-alpha-D-ribosyl)-5,6-dimethylbenzimidazole + H2O <=> alpha-Ribazole + Orthophosphate (R04594, EC 3.1.3.73). Catalysed by alpha-ribazole phosphatase: BJ6T_43660, BJ6T_64730.
8. Adenosine-GDP-cobinamide + alpha-Ribazole <=> Cobamide coenzyme. Cobamide coenzyme + GMP <=> Adenosine-GDP-cobinamide + alpha-Ribazole (R05223, EC 2.7.8.26). Catalysed by adenosylcobinamide-GDP ribazoletransferase: BJ6T_64950.

Deoxyribonucleotide biosynthesis, ADP/GDP/CDP/UDP => dATP/dGTP/dCTP/dUTP (module M00053, complete in this genome):
1. ADP <=> dADP. dADP + Thioredoxin disulfide + H2O <=> Thioredoxin + ADP (R02017, EC 1.17.4.1). Catalysed by ribonucleoside-diphosphate reductase alpha chain: BJ6T_00080, BJ6T_55390; ribonucleoside-diphosphate reductase beta chain: BJ6T_00070.
2. dADP <=> dATP. ATP + dADP <=> ADP + dATP (R01137, EC 2.7.4.6). Catalysed by nucleoside-diphosphate kinase: BJ6T_56970.
3. New starting compound: GDP <=> dGDP. dGDP + Thioredoxin disulfide + H2O <=> GDP + Thioredoxin (R02019, EC 1.17.4.1). Catalysed by ribonucleoside-diphosphate reductase alpha chain: BJ6T_00080, BJ6T_55390; ribonucleoside-diphosphate reductase beta chain: BJ6T_00070.
4. dGDP <=> dGTP. ATP + dGDP <=> ADP + dGTP (R01857, EC 2.7.4.6). Catalysed by nucleoside-diphosphate kinase: BJ6T_56970.
5. New starting compound: CDP <=> dCDP. dCDP + Thioredoxin disulfide + H2O <=> Thioredoxin + CDP (R02024, EC 1.17.4.1). Catalysed by ribonucleoside-diphosphate reductase alpha chain: BJ6T_00080, BJ6T_55390; ribonucleoside-diphosphate reductase beta chain: BJ6T_00070.
6. dCDP <=> dCTP. ATP + dCDP <=> ADP + dCTP (R02326, EC 2.7.4.6). Catalysed by nucleoside-diphosphate kinase: BJ6T_56970.
7. New starting compound: UDP <=> dUDP. dUDP + Thioredoxin disulfide + H2O <=> Thioredoxin + UDP (R02018, EC 1.17.4.1). Catalysed by ribonucleoside-diphosphate reductase alpha chain: BJ6T_00080, BJ6T_55390; ribonucleoside-diphosphate reductase beta chain: BJ6T_00070.
8. dUDP <=> dUTP. ATP + dUDP <=> ADP + dUTP (R02331, EC 2.7.4.6). Catalysed by nucleoside-diphosphate kinase: BJ6T_56970.

Valine/isoleucine biosynthesis, pyruvate => valine / 2-oxobutanoate => isoleucine (module M00019, complete in this genome):
1. Pyruvate <=> (S)-2-Acetolactate. (S)-2-Acetolactate + CO2 <=> 2 Pyruvate (R00226, EC 2.2.1.6). Catalysed by acetolactate synthase I/III small subunit: BJ6T_29330.
2. (S)-2-Acetolactate => 3-Hydroxy-3-methyl-2-oxobutanoic acid. Reaction R05071.
3. 3-Hydroxy-3-methyl-2-oxobutanoic acid => (R)-2,3-Dihydroxy-3-methylbutanoate. Reaction R04440.
4. (R)-2,3-Dihydroxy-3-methylbutanoate <=> 3-Methyl-2-oxobutanoic acid. (R)-2,3-Dihydroxy-3-methylbutanoate <=> 3-Methyl-2-oxobutanoic acid + H2O (R04441, EC 4.2.1.9). Catalysed by dihydroxy-acid dehydratase: BJ6T_49540.
5. 3-Methyl-2-oxobutanoic acid <=> L-Valine. L-Valine + 2-Oxoglutarate <=> 3-Methyl-2-oxobutanoic acid + L-Glutamate (R01214, EC 2.6.1.42). Catalysed by branched-chain amino acid aminotransferase: BJ6T_02480, BJ6T_18310.
6. New starting compound: 2-Oxobutanoate <=> (S)-2-Aceto-2-hydroxybutanoate. Pyruvate + 2-Oxobutanoate <=> (S)-2-Aceto-2-hydroxybutanoate + CO2 (R08648, EC 2.2.1.6). Catalysed by acetolactate synthase I/III small subunit: BJ6T_29330.
7. (S)-2-Aceto-2-hydroxybutanoate => (R)-3-Hydroxy-3-methyl-2-oxopentanoate. Reaction R05069.
8. (R)-3-Hydroxy-3-methyl-2-oxopentanoate => (R)-2,3-Dihydroxy-3-methylpentanoate. Reaction R05068.
9. (R)-2,3-Dihydroxy-3-methylpentanoate <=> (S)-3-Methyl-2-oxopentanoic acid. (R)-2,3-Dihydroxy-3-methylpentanoate <=> (S)-3-Methyl-2-oxopentanoic acid + H2O (R05070, EC 4.2.1.9). Catalysed by dihydroxy-acid dehydratase: BJ6T_49540.
10. (S)-3-Methyl-2-oxopentanoic acid <=> L-Isoleucine. L-Isoleucine + 2-Oxoglutarate <=> (S)-3-Methyl-2-oxopentanoic acid + L-Glutamate (R02199, EC 2.6.1.42). Catalysed by branched-chain amino acid aminotransferase: BJ6T_02480, BJ6T_18310.

Glyoxylate cycle (module M00012, complete in this genome):
1. Acetyl-CoA + Oxaloacetate <=> Citrate. Reaction R00351 (BJ6T_01950, BJ6T_01960, BJ6T_48720), as in step 1 of module M00009.
2. Citrate <=> cis-Aconitate. Reaction R01325 (BJ6T_04350), as in step 2 of module M00009.
3. cis-Aconitate <=> Isocitrate. Reaction R01900 (BJ6T_04350), as in step 2 of module M00009.
4. Isocitrate <=> Glyoxylate. Isocitrate <=> Succinate + Glyoxylate (R00479, EC 4.1.3.1). Catalysed by isocitrate/methylisocitrate lyase: BJ6T_73810.
5. Acetyl-CoA + Glyoxylate <=> (S)-Malate. (S)-Malate + CoA <=> Acetyl-CoA + H2O + Glyoxylate (R00472, EC 2.3.3.9). Catalysed by malate synthase: BJ6T_83710.
6. (S)-Malate <=> Oxaloacetate. Reaction R00342 (BJ6T_04250), as in step 10 of module M00009.

Lysine biosynthesis, succinyl-DAP pathway, aspartate => lysine (module M00016, complete in this genome):
1. L-Aspartate <=> 4-Phospho-L-aspartate. ATP + L-Aspartate <=> ADP + 4-Phospho-L-aspartate (R00480, EC 2.7.2.4). Catalysed by aspartate kinase: BJ6T_02270, BJ6T_32080, BJ6T_71290.
2. 4-Phospho-L-aspartate <=> L-Aspartate 4-semialdehyde. L-Aspartate 4-semialdehyde + Orthophosphate + NADP+ <=> 4-Phospho-L-aspartate + NADPH + H+ (R02291, EC 1.2.1.11). Catalysed by aspartate-semialdehyde dehydrogenase: BJ6T_04700, BJ6T_50370.
3. L-Aspartate 4-semialdehyde <=> (2S,4S)-4-Hydroxy-2,3,4,5-tetrahydrodipicolinate. L-Aspartate 4-semialdehyde + Pyruvate <=> (2S,4S)-4-Hydroxy-2,3,4,5-tetrahydrodipicolinate + H2O (R10147, EC 4.3.3.7). Catalysed by 4-hydroxy-tetrahydrodipicolinate synthase: BJ6T_46980.
4. (2S,4S)-4-Hydroxy-2,3,4,5-tetrahydrodipicolinate <=> 2,3,4,5-Tetrahydrodipicolinate. Reaction R04198 or R04199.
5. 2,3,4,5-Tetrahydrodipicolinate <=> N-Succinyl-2-L-amino-6-oxoheptanedioate. Reaction R04365.
6. N-Succinyl-2-L-amino-6-oxoheptanedioate <=> N-Succinyl-LL-2,6-diaminoheptanedioate. N-Succinyl-LL-2,6-diaminoheptanedioate + 2-Oxoglutarate <=> N-Succinyl-2-L-amino-6-oxoheptanedioate + L-Glutamate (R04475, EC 2.6.1.17). Catalysed by N-succinyldiaminopimelate aminotransferase: BJ6T_60580.
7. N-Succinyl-LL-2,6-diaminoheptanedioate <=> LL-2,6-Diaminoheptanedioate. N-Succinyl-LL-2,6-diaminoheptanedioate + H2O <=> Succinate + LL-2,6-Diaminoheptanedioate (R02734, EC 3.5.1.18). Catalysed by succinyl-diaminopimelate desuccinylase: BJ6T_12130.
8. LL-2,6-Diaminoheptanedioate <=> meso-2,6-Diaminoheptanedioate (R02735, EC 5.1.1.7). Catalysed by diaminopimelate epimerase: BJ6T_04460.
9. meso-2,6-Diaminoheptanedioate <=> L-Lysine. Reaction R00451.

Adenine ribonucleotide degradation, AMP => Urate (module M00958, complete in this genome):
1. AMP <=> IMP. Reaction R00181.
2. IMP <=> Inosine. IMP + H2O <=> Inosine + Orthophosphate (R01126, EC 3.1.3.5). Catalysed by 5'-nucleotidase: BJ6T_71460; 5'/3'-nucleotidase: BJ6T_49720.
3. From the substrate of step 1: AMP <=> Adenosine. AMP + H2O <=> Adenosine + Orthophosphate (R00183, EC 3.1.3.5). Catalysed by 5'-nucleotidase: BJ6T_71460; 5'/3'-nucleotidase: BJ6T_49720.
4. Adenosine <=> Inosine. Adenosine + H2O <=> Inosine + Ammonia (R01560, EC 3.5.4.4). Catalysed by purine-nucleoside/S-methyl-5'-thioadenosine phosphorylase / adenosine deaminase: BJ6T_18530.
5. Inosine <=> Hypoxanthine. Inosine + Orthophosphate <=> Hypoxanthine + alpha-D-Ribose 1-phosphate (R01863, EC 2.4.2.1). Catalysed by purine-nucleoside/S-methyl-5'-thioadenosine phosphorylase / adenosine deaminase: BJ6T_18530.
6. Hypoxanthine <=> Xanthine. Hypoxanthine + NAD+ + H2O <=> Xanthine + NADH + H+ (R01768, EC 1.17.1.4). Catalysed by xanthine dehydrogenase YagR molybdenum-binding subunit: BJ6T_65780, BJ6T_76300; xanthine dehydrogenase YagS FAD-binding subunit: BJ6T_65770, BJ6T_76310; xanthine dehydrogenase small subunit: BJ6T_63690; xanthine dehydrogenase YagT iron-sulfur-binding subunit: BJ6T_65760, BJ6T_76320.
7. Xanthine <=> Urate. Xanthine + NAD+ + H2O <=> Urate + NADH + H+ (R02103, EC 1.17.1.4). Catalysed by xanthine dehydrogenase YagR molybdenum-binding subunit: BJ6T_65780, BJ6T_76300; xanthine dehydrogenase YagS FAD-binding subunit: BJ6T_65770, BJ6T_76310; xanthine dehydrogenase small subunit: BJ6T_63690; xanthine dehydrogenase YagT iron-sulfur-binding subunit: BJ6T_65760, BJ6T_76320.

Guanine ribonucleotide biosynthesis, IMP => GDP,GTP (module M00050, complete in this genome):
1. IMP <=> Xanthosine 5'-phosphate. IMP + NAD+ + H2O <=> Xanthosine 5'-phosphate + NADH + H+ (R01130, EC 1.1.1.205). Catalysed by IMP dehydrogenase: BJ6T_58600.
2. Xanthosine 5'-phosphate <=> GMP. ATP + Xanthosine 5'-phosphate + Ammonia <=> AMP + Diphosphate + GMP (R01230, EC 6.3.5.2). Catalysed by GMP synthase (glutamine-hydrolysing): BJ6T_05230, BJ6T_58400, BJ6T_60910. Alternatively: ATP + Xanthosine 5'-phosphate + L-Glutamine + H2O <=> AMP + Diphosphate + GMP + L-Glutamate (R01231, EC 6.3.5.2). Catalysed by GMP synthase (glutamine-hydrolysing): BJ6T_05230, BJ6T_58400, BJ6T_60910.
3. GMP <=> GDP. ATP + GMP <=> ADP + GDP (R00332, EC 2.7.4.8). Catalysed by guanylate kinase: BJ6T_57250.
4. GDP <=> GTP. ATP + GDP <=> ADP + GTP (R00330, EC 2.7.4.6). Catalysed by nucleoside-diphosphate kinase: BJ6T_56970.

Biotin biosynthesis, pimeloyl-ACP/CoA => biotin (module M00123, complete in this genome):
1. Pimeloyl-[acyl-carrier protein] <=> 8-Amino-7-oxononanoate. Pimeloyl-[acyl-carrier protein] + L-Alanine <=> 8-Amino-7-oxononanoate + Acyl-carrier protein + CO2 (R10124, EC 2.3.1.47). Catalysed by 8-amino-7-oxononanoate synthase: BJ6T_77580.
2. New starting compound: Pimeloyl-CoA <=> 8-Amino-7-oxononanoate. Pimeloyl-CoA + L-Alanine <=> 8-Amino-7-oxononanoate + CoA + CO2 (R03210, EC 2.3.1.47). Catalysed by 8-amino-7-oxononanoate synthase: BJ6T_77580.
3. 8-Amino-7-oxononanoate <=> 7,8-Diaminononanoate. S-Adenosyl-L-methionine + 8-Amino-7-oxononanoate <=> S-Adenosyl-4-methylthio-2-oxobutanoate + 7,8-Diaminononanoate (R03231, EC 2.6.1.62). Catalysed by adenosylmethionine---8-amino-7-oxononanoate aminotransferase: BJ6T_77560.
4. 7,8-Diaminononanoate <=> Dethiobiotin. ATP + 7,8-Diaminononanoate + CO2 <=> ADP + Orthophosphate + Dethiobiotin (R03182, EC 6.3.3.3). Catalysed by dethiobiotin synthetase: BJ6T_77570.
5. Dethiobiotin <=> Biotin. Dethiobiotin + Sulfur donor + 2 S-Adenosyl-L-methionine + 2 e- + 2 H+ <=> Biotin + 2 L-Methionine + 2 5'-Deoxyadenosine (R01078, EC 2.8.1.6). Catalysed by biotin synthase: BJ6T_66030.

UDP-MurNAc biosynthesis, Fru-6P => UDP-MurNAc (module M00995, complete in this genome):
1. D-Fructose 6-phosphate <=> D-Glucosamine 6-phosphate. L-Glutamine + D-Fructose 6-phosphate <=> L-Glutamate + D-Glucosamine 6-phosphate (R00768, EC 2.6.1.16). Catalysed by glutamine---fructose-6-phosphate transaminase (isomerizing): BJ6T_50800, BJ6T_63220, nodM (BJ6T_81950).
2. D-Glucosamine 6-phosphate <=> alpha-D-Glucosamine 1-phosphate. Reaction R02060.
3. alpha-D-Glucosamine 1-phosphate <=> N-Acetyl-alpha-D-glucosamine 1-phosphate. Acetyl-CoA + alpha-D-Glucosamine 1-phosphate <=> CoA + N-Acetyl-alpha-D-glucosamine 1-phosphate (R05332, EC 2.3.1.157). Catalysed by bifunctional UDP-N-acetylglucosamine pyrophosphorylase / glucosamine-1-phosphate N-acetyltransferase: BJ6T_50780.
4. N-Acetyl-alpha-D-glucosamine 1-phosphate <=> UDP-N-acetyl-alpha-D-glucosamine. UTP + N-Acetyl-alpha-D-glucosamine 1-phosphate <=> Diphosphate + UDP-N-acetyl-alpha-D-glucosamine (R00416, EC 2.7.7.23). Catalysed by bifunctional UDP-N-acetylglucosamine pyrophosphorylase / glucosamine-1-phosphate N-acetyltransferase: BJ6T_50780.
5. UDP-N-acetyl-alpha-D-glucosamine <=> UDP-N-acetyl-3-(1-carboxyvinyl)-D-glucosamine. Reaction R00660.
6. UDP-N-acetyl-3-(1-carboxyvinyl)-D-glucosamine <=> UDP-N-acetylmuramate. UDP-N-acetylmuramate + NAD+ <=> UDP-N-acetyl-3-(1-carboxyvinyl)-D-glucosamine + NADH + H+ (R03191, EC 1.3.1.98). Catalysed by UDP-N-acetylmuramate dehydrogenase: murB (BJ6T_28270). Alternatively: UDP-N-acetylmuramate + NADP+ <=> UDP-N-acetyl-3-(1-carboxyvinyl)-D-glucosamine + NADPH + H+ (R03192, EC 1.3.1.98). Catalysed by UDP-N-acetylmuramate dehydrogenase: murB.

Adenine ribonucleotide biosynthesis, IMP => ADP,ATP (module M00049, complete in this genome):
1. IMP <=> N6-(1,2-Dicarboxyethyl)-AMP. GTP + IMP + L-Aspartate <=> GDP + Orthophosphate + N6-(1,2-Dicarboxyethyl)-AMP (R01135, EC 6.3.4.4). Catalysed by adenylosuccinate synthase: BJ6T_23570.
2. N6-(1,2-Dicarboxyethyl)-AMP <=> AMP. N6-(1,2-Dicarboxyethyl)-AMP <=> Fumarate + AMP (R01083, EC 4.3.2.2). Catalysed by adenylosuccinate lyase: BJ6T_40390.
3. AMP <=> ADP. ATP + AMP <=> 2 ADP (R00127, EC 2.7.4.3). Catalysed by adenylate kinase: BJ6T_44080.
4. ADP <=> ATP. ATP + NDP <=> ADP + Nucleoside triphosphate (R00331, EC 2.7.4.6). Catalysed by nucleoside-diphosphate kinase: BJ6T_56970.

Glycine cleavage system (module M00621, complete in this genome):
1. Glycine + Lipoylprotein <=> [Protein]-S8-aminomethyldihydrolipoyllysine + CO2 (R03425, EC 1.4.4.2). Catalysed by glycine cleavage system P protein (glycine dehydrogenase): BJ6T_39820.
2. [Protein]-S8-aminomethyldihydrolipoyllysine + Tetrahydrofolate <=> Dihydrolipoylprotein + 5,10-Methylenetetrahydrofolate + Ammonia (R04125, EC 2.1.2.10). Catalysed by glycine cleavage system T protein (aminomethyltransferase): BJ6T_39840.
3. Dihydrolipoylprotein <=> Lipoylprotein. Dihydrolipoylprotein + NAD+ <=> Lipoylprotein + NADH + H+ (R03815, EC 1.8.1.4). Catalysed by dihydrolipoyl dehydrogenase: BJ6T_04180, BJ6T_49340.
4. From the substrate of step 2: Glycine + Tetrahydrofolate <=> Ammonia + 5,10-Methylenetetrahydrofolate. Glycine + Tetrahydrofolate + NAD+ <=> 5,10-Methylenetetrahydrofolate + Ammonia + CO2 + NADH + H+ (R01221, EC 1.4.1.27). Catalysed by glycine cleavage system P protein (glycine dehydrogenase): BJ6T_39820; dihydrolipoyl dehydrogenase: BJ6T_04180, BJ6T_49340; glycine cleavage system T protein (aminomethyltransferase): BJ6T_39840; glycine cleavage system H protein: BJ6T_39830.

Trehalose biosynthesis, D-glucose-1P => trehalose (module M00565, complete in this genome):
1. D-Glucose 1-phosphate <=> ADP-glucose. ATP + D-Glucose 1-phosphate <=> Diphosphate + ADP-glucose (R00948, EC 2.7.7.27). Catalysed by glucose-1-phosphate adenylyltransferase: BJ6T_29840.
2. ADP-glucose <=> Amylose. Reaction R02421.
3. Amylose <=> Starch (R02110, EC 2.4.1.18). Catalysed by 1,4-alpha-glucan branching enzyme: BJ6T_26510.
4. Starch <=> Maltodextrin. Reaction R11261.
5. Maltodextrin <=> 1-alpha-D-[(1->4)-alpha-D-Glucosyl](n-1)-alpha-D-glucopyranoside (R01824, EC 5.4.99.15). Catalysed by (1->4)-alpha-D-glucan 1-alpha-D-glucosylmutase: BJ6T_26480.
6. 1-alpha-D-[(1->4)-alpha-D-Glucosyl](n-1)-alpha-D-glucopyranoside <=> alpha,alpha-Trehalose. 1-alpha-D-[(1->4)-alpha-D-Glucosyl](n-1)-alpha-D-glucopyranoside + H2O <=> alpha,alpha-Trehalose + Maltodextrin (R11256, EC 3.2.1.141). Catalysed by maltooligosyltrehalose trehalohydrolase: BJ6T_26490.

Leucine biosynthesis, 2-oxoisovalerate => 2-oxoisocaproate (module M00432, complete in this genome):
1. 3-Methyl-2-oxobutanoic acid + Acetyl-CoA <=> alpha-Isopropylmalate. alpha-Isopropylmalate + CoA <=> Acetyl-CoA + 3-Methyl-2-oxobutanoic acid + H2O (R01213, EC 2.3.3.13). Catalysed by 2-isopropylmalate synthase: BJ6T_30160, BJ6T_60720.
2. alpha-Isopropylmalate => (2R,3S)-3-Isopropylmalate. alpha-Isopropylmalate <=> 2-Isopropylmaleate + H2O (R03968, EC 4.2.1.33). Catalysed by 3-isopropylmalate/(R)-2-methylmalate dehydratase large subunit: BJ6T_03740. Then: (2R,3S)-3-Isopropylmalate <=> 2-Isopropylmaleate + H2O (R04001, EC 4.2.1.33). Catalysed by 3-isopropylmalate/(R)-2-methylmalate dehydratase large subunit: BJ6T_03740.
3. (2R,3S)-3-Isopropylmalate <=> 4-Methyl-2-oxopentanoate. (2R,3S)-3-Isopropylmalate + NAD+ <=> (2S)-2-Isopropyl-3-oxosuccinate + NADH + H+ (R04426, EC 1.1.1.85). Catalysed by 3-isopropylmalate dehydrogenase: BJ6T_03720, BJ6T_70370. Then: 4-Methyl-2-oxopentanoate + CO2 <=> (2S)-2-Isopropyl-3-oxosuccinate (R01652). Non-enzymatic.

Guanine ribonucleotide degradation, GMP => Urate (module M00959, complete in this genome):
1. GMP <=> Guanosine. GMP + H2O <=> Guanosine + Orthophosphate (R01227, EC 3.1.3.5). Catalysed by 5'-nucleotidase: BJ6T_71460; 5'/3'-nucleotidase: BJ6T_49720.
2. Guanosine <=> Guanine. Guanosine + Orthophosphate <=> Guanine + alpha-D-Ribose 1-phosphate (R02147, EC 2.4.2.1). Catalysed by purine-nucleoside/S-methyl-5'-thioadenosine phosphorylase / adenosine deaminase: BJ6T_18530.
3. Guanine <=> Xanthine. Guanine + H2O <=> Xanthine + Ammonia (R01676, EC 3.5.4.3). Catalysed by guanine deaminase: BJ6T_59620.
4. Xanthine <=> Urate. Reaction R02103 (BJ6T_65780, BJ6T_76300, BJ6T_65770, BJ6T_76310, BJ6T_63690, BJ6T_65760, BJ6T_76320), as in step 7 of module M00958.

PreQ1 biosynthesis, GTP => 7-Aminomethyl-7-deazaguanine (module M00988, complete in this genome):
1. GTP <=> Formamidopyrimidine nucleoside triphosphate. GTP + H2O <=> Formamidopyrimidine nucleoside triphosphate (R00428, EC 3.5.4.16). Catalysed by GTP cyclohydrolase IA: BJ6T_42280.
2. Formamidopyrimidine nucleoside triphosphate <=> 2,5-Diaminopyrimidine nucleoside triphosphate. Formamidopyrimidine nucleoside triphosphate + H2O <=> 2,5-Diaminopyrimidine nucleoside triphosphate + Formate (R05046, EC 3.5.4.16). Catalysed by GTP cyclohydrolase IA: BJ6T_42280.
3. 2,5-Diaminopyrimidine nucleoside triphosphate <=> 2,5-Diamino-6-(5'-triphosphoryl-3',4'-trihydroxy-2'-oxopentyl)-amino-4-oxopyrimidine (R05048, EC 3.5.4.16). Catalysed by GTP cyclohydrolase IA: BJ6T_42280.
4. 2,5-Diamino-6-(5'-triphosphoryl-3',4'-trihydroxy-2'-oxopentyl)-amino-4-oxopyrimidine <=> 7,8-Dihydroneopterin 3'-triphosphate. 7,8-Dihydroneopterin 3'-triphosphate + H2O <=> 2,5-Diamino-6-(5'-triphosphoryl-3',4'-trihydroxy-2'-oxopentyl)-amino-4-oxopyrimidine (R04639, EC 3.5.4.16). Catalysed by GTP cyclohydrolase IA: BJ6T_42280.
5. 7,8-Dihydroneopterin 3'-triphosphate <=> 6-Carboxy-5,6,7,8-tetrahydropterin. Reaction R09959.
6. 6-Carboxy-5,6,7,8-tetrahydropterin <=> 7-Carboxy-7-carbaguanine. Reaction R10002.
7. 7-Carboxy-7-carbaguanine <=> 7-Cyano-7-carbaguanine. Reaction R09978.
8. 7-Cyano-7-carbaguanine <=> 7-Aminomethyl-7-carbaguanine. Reaction R07605.

Serine biosynthesis, glycerate-3P => serine (module M00020, complete in this genome):
1. 3-Phospho-D-glycerate <=> 3-Phosphonooxypyruvate. 3-Phospho-D-glycerate + NAD+ <=> 3-Phosphonooxypyruvate + NADH + H+ (R01513, EC 1.1.1.95). Catalysed by D-3-phosphoglycerate dehydrogenase / 2-oxoglutarate reductase: BJ6T_12610, BJ6T_19070, BJ6T_23510, BJ6T_25930, BJ6T_28860, BJ6T_51250, BJ6T_65850, BJ6T_68470.
2. 3-Phosphonooxypyruvate <=> O-Phospho-L-serine. O-Phospho-L-serine + 2-Oxoglutarate <=> 3-Phosphonooxypyruvate + L-Glutamate (R04173, EC 2.6.1.52). Catalysed by phosphoserine aminotransferase: BJ6T_19060.
3. O-Phospho-L-serine <=> L-Serine. O-Phospho-L-serine + H2O <=> L-Serine + Orthophosphate (R00582, EC 3.1.3.3). Catalysed by phosphoserine phosphatase: BJ6T_29290.

Pantothenate biosynthesis, valine/L-aspartate => pantothenate (module M00119, complete in this genome):
1. L-Valine <=> 3-Methyl-2-oxobutanoic acid. Reaction R01214 (BJ6T_02480, BJ6T_18310), as in step 5 of module M00019.
2. 3-Methyl-2-oxobutanoic acid <=> 2-Dehydropantoate. Reaction R01226.
3. 2-Dehydropantoate <=> (R)-Pantoate. Reaction R02472.
4. New starting compound: L-Aspartate <=> beta-Alanine. L-Aspartate <=> beta-Alanine + CO2 (R00489, EC 4.1.1.11). Catalysed by aspartate 1-decarboxylase: BJ6T_77590.
5. (R)-Pantoate + beta-Alanine <=> Pantothenate. ATP + (R)-Pantoate + beta-Alanine <=> AMP + Diphosphate + Pantothenate (R02473, EC 6.3.2.1). Catalysed by pantoate--beta-alanine ligase: BJ6T_45480.

Coenzyme A biosynthesis, pantothenate => CoA (module M00120, complete in this genome):
1. Pantothenate <=> D-4'-Phosphopantothenate. Reaction R03018.
2. D-4'-Phosphopantothenate <=> (R)-4'-Phosphopantothenoyl-L-cysteine. CTP + D-4'-Phosphopantothenate + L-Cysteine <=> CMP + Diphosphate + (R)-4'-Phosphopantothenoyl-L-cysteine (R04231, EC 6.3.2.5). Catalysed by phosphopantothenoylcysteine decarboxylase / phosphopantothenate---cysteine ligase: BJ6T_07590.
3. (R)-4'-Phosphopantothenoyl-L-cysteine <=> Pantetheine 4'-phosphate. (R)-4'-Phosphopantothenoyl-L-cysteine <=> Pantetheine 4'-phosphate + CO2 (R03269, EC 4.1.1.36). Catalysed by phosphopantothenoylcysteine decarboxylase / phosphopantothenate---cysteine ligase: BJ6T_07590.
4. Pantetheine 4'-phosphate <=> Dephospho-CoA. ATP + Pantetheine 4'-phosphate <=> Diphosphate + Dephospho-CoA (R03035, EC 2.7.7.3). Catalysed by pantetheine-phosphate adenylyltransferase: BJ6T_50300.
5. Dephospho-CoA <=> CoA. Reaction R00130.

Propanoyl-CoA metabolism, propanoyl-CoA => succinyl-CoA (module M00741, complete in this genome):
1. Propanoyl-CoA <=> (S)-Methylmalonyl-CoA. ATP + Propanoyl-CoA + HCO3- <=> ADP + Orthophosphate + (S)-Methylmalonyl-CoA (R01859, EC 6.4.1.3). Catalysed by propionyl-CoA carboxylase alpha subunit: BJ6T_45140; propionyl-CoA carboxylase beta subunit: BJ6T_44330.
2. (S)-Methylmalonyl-CoA <=> (R)-Methylmalonyl-CoA. (R)-Methylmalonyl-CoA <=> (S)-Methylmalonyl-CoA (R02765, EC 5.1.99.1). Catalysed by methylmalonyl-CoA/ethylmalonyl-CoA epimerase: BJ6T_47870.
3. (R)-Methylmalonyl-CoA <=> Succinyl-CoA (R00833, EC 5.4.99.2). Catalysed by methylmalonyl-CoA mutase: BJ6T_67080, BJ6T_67110.

UDP-Glc biosynthesis, Glc => UDP-Glc (module M00549, complete in this genome):
1. alpha-D-Glucose <=> alpha-D-Glucose 6-phosphate. Reaction R01786 (BJ6T_51340), as in step 1 of module M00001.
2. alpha-D-Glucose 6-phosphate <=> D-Glucose 1-phosphate. D-Glucose 1-phosphate <=> alpha-D-Glucose 6-phosphate (R00959, EC 5.4.2.2). Catalysed by phosphoglucomutase: BJ6T_74470; phosphomannomutase / phosphoglucomutase: BJ6T_11890.
3. D-Glucose 1-phosphate <=> UDP-glucose. UTP + D-Glucose 1-phosphate <=> Diphosphate + UDP-glucose (R00289, EC 2.7.7.9). Catalysed by UTP--glucose-1-phosphate uridylyltransferase: BJ6T_83460.

Pyruvate oxidation, pyruvate => acetyl-CoA (module M00307, complete in this genome):
1. Pyruvate + Thiamin diphosphate => 2-(alpha-Hydroxyethyl)thiamine diphosphate. Pyruvate + Thiamin diphosphate <=> 2-(alpha-Hydroxyethyl)thiamine diphosphate + CO2 (R00014, EC 1.2.4.1, 2.2.1.6). Catalysed by pyruvate dehydrogenase E1 component subunit alpha: BJ6T_49280; pyruvate dehydrogenase E1 component subunit beta: BJ6T_49290; pyruvate dehydrogenase E1 component: BJ6T_69470; acetolactate synthase I/III small subunit: BJ6T_29330.
2. 2-(alpha-Hydroxyethyl)thiamine diphosphate + Enzyme N6-(lipoyl)lysine <=> [Dihydrolipoyllysine-residue acetyltransferase] S-acetyldihydrolipoyllysine + Thiamin diphosphate (R03270, EC 1.2.4.1). Catalysed by pyruvate dehydrogenase E1 component subunit alpha: BJ6T_49280; pyruvate dehydrogenase E1 component subunit beta: BJ6T_49290; pyruvate dehydrogenase E1 component: BJ6T_69470.
3. [Dihydrolipoyllysine-residue acetyltransferase] S-acetyldihydrolipoyllysine => Acetyl-CoA + Enzyme N6-(dihydrolipoyl)lysine. Acetyl-CoA + Enzyme N6-(dihydrolipoyl)lysine <=> CoA + [Dihydrolipoyllysine-residue acetyltransferase] S-acetyldihydrolipoyllysine (R02569, EC 2.3.1.12). Catalysed by pyruvate dehydrogenase E2 component (dihydrolipoyllysine-residue acetyltransferase): BJ6T_49320.
- Alternative to steps 1-3: Pyruvate <=> Acetyl-CoA. Pyruvate + CoA + NAD+ <=> Acetyl-CoA + CO2 + NADH + H+ (R00209, EC 1.2.1.104). Catalysed by pyruvate dehydrogenase E1 component subunit alpha: BJ6T_49280; pyruvate dehydrogenase E1 component subunit beta: BJ6T_49290; pyruvate dehydrogenase E1 component: BJ6T_69470; dihydrolipoyl dehydrogenase: BJ6T_04180, BJ6T_49340; pyruvate dehydrogenase E2 component (dihydrolipoyllysine-residue acetyltransferase): BJ6T_49320. Alternatively: 2 Reduced ferredoxin + Acetyl-CoA + CO2 + 2 H+ <=> 2 Oxidized ferredoxin + Pyruvate + CoA (R01196, EC 1.2.7.11). Catalysed by 2-oxoglutarate/2-oxoacid ferredoxin oxidoreductase subunit alpha: BJ6T_26770; 2-oxoglutarate/2-oxoacid ferredoxin oxidoreductase subunit beta: BJ6T_26760.
4. Enzyme N6-(dihydrolipoyl)lysine <=> Enzyme N6-(lipoyl)lysine. Reaction R07618 (BJ6T_04180, BJ6T_49340), as in step 6 of module M00009.

Phosphatidylcholine (PC) biosynthesis, PE => PC (module M00091, complete in this genome):
1. Phosphatidylethanolamine <=> Phosphatidyl-N-methylethanolamine. S-Adenosyl-L-methionine + Phosphatidylethanolamine <=> S-Adenosyl-L-homocysteine + Phosphatidyl-N-methylethanolamine (R02056, EC 2.1.1.17). Catalysed by phosphatidylethanolamine/phosphatidyl-N-methylethanolamine N-methyltransferase: BJ6T_06480.
2. Phosphatidyl-N-methylethanolamine <=> Phosphatidyl-N-dimethylethanolamine. S-Adenosyl-L-methionine + Phosphatidyl-N-methylethanolamine <=> S-Adenosyl-L-homocysteine + Phosphatidyl-N-dimethylethanolamine (R03424, EC 2.1.1.71). Catalysed by phosphatidylethanolamine/phosphatidyl-N-methylethanolamine N-methyltransferase: BJ6T_06480.
3. Phosphatidyl-N-dimethylethanolamine <=> Phosphatidylcholine. S-Adenosyl-L-methionine + Phosphatidyl-N-dimethylethanolamine <=> S-Adenosyl-L-homocysteine + Phosphatidylcholine (R01320, EC 2.1.1.71). Catalysed by phosphatidylethanolamine/phosphatidyl-N-methylethanolamine N-methyltransferase: BJ6T_06480.

GDP-Man biosynthesis, Fru-6P => GDP-Man (module M01000, complete in this genome):
1. D-Fructose 6-phosphate <=> D-Mannose 6-phosphate. D-Mannose 6-phosphate <=> D-Fructose 6-phosphate (R00772, EC 5.3.1.8). Catalysed by mannose-1-phosphate guanylyltransferase / mannose-6-phosphate isomerase: BJ6T_37870.
2. D-Mannose 6-phosphate <=> D-Mannose 1-phosphate (R01818, EC 5.4.2.8). Catalysed by phosphomannomutase / phosphoglucomutase: BJ6T_11890.
3. D-Mannose 1-phosphate <=> GDP-mannose. GTP + D-Mannose 1-phosphate <=> Diphosphate + GDP-mannose (R00885, EC 2.7.7.13). Catalysed by mannose-1-phosphate guanylyltransferase / mannose-6-phosphate isomerase: BJ6T_37870.

Cysteine biosynthesis, serine => cysteine (module M00021, complete in this genome):
1. L-Serine <=> O-Acetyl-L-serine. L-Serine + Acetyl-CoA <=> O-Acetyl-L-serine + CoA (R00586, EC 2.3.1.30). Catalysed by serine O-acetyltransferase: BJ6T_22570, BJ6T_41610, BJ6T_74670.
2. O-Acetyl-L-serine + Hydrogen sulfide <=> L-Cysteine. O-Acetyl-L-serine + Hydrogen sulfide <=> L-Cysteine + Acetate (R00897, EC 2.5.1.47). Catalysed by cysteine synthase: BJ6T_02540, BJ6T_50430, BJ6T_53350, BJ6T_61010.

Polyamine biosynthesis, arginine => ornithine => putrescine (module M00134, complete in this genome):
1. L-Arginine <=> L-Ornithine. L-Arginine + H2O <=> L-Ornithine + Urea (R00551, EC 3.5.3.1). Catalysed by arginase: BJ6T_35810.
2. L-Ornithine <=> Putrescine. L-Ornithine <=> Putrescine + CO2 (R00670, EC 4.1.1.17). Catalysed by ornithine decarboxylase: BJ6T_16190.

Glutathione biosynthesis, glutamate => glutathione (module M00118, complete in this genome):
1. L-Glutamate <=> gamma-L-Glutamyl-L-cysteine. ATP + L-Glutamate + L-Cysteine <=> ADP + Orthophosphate + gamma-L-Glutamyl-L-cysteine (R00894, EC 6.3.2.2). Catalysed by glutamate---cysteine ligase: BJ6T_87180.
2. gamma-L-Glutamyl-L-cysteine <=> Glutathione. ATP + gamma-L-Glutamyl-L-cysteine + Glycine <=> ADP + Orthophosphate + Glutathione (R00497, EC 6.3.2.3). Catalysed by glutathione synthase: BJ6T_06350.

Assimilatory sulfate reduction, sulfate => H2S (module M00176, complete in this genome):
1. Sulfate <=> Adenylyl sulfate. ATP + Sulfate <=> Diphosphate + Adenylyl sulfate (R00529, EC 2.7.7.4). Catalysed by bifunctional enzyme CysN/CysC: nodQ (BJ6T_83700); sulfate adenylyltransferase subunit 2: BJ6T_83690.
2. Adenylyl sulfate <=> 3'-Phosphoadenylyl sulfate. ATP + Adenylyl sulfate <=> ADP + 3'-Phosphoadenylyl sulfate (R00509, EC 2.7.1.25). Catalysed by bifunctional enzyme CysN/CysC: nodQ.
3. 3'-Phosphoadenylyl sulfate <=> Sulfite. Reaction R02021.
4. Sulfite <=> Hydrogen sulfide. Reaction R00858 or R00859.

Phosphate acetyltransferase-acetate kinase pathway, acetyl-CoA => acetate (module M00579, complete in this genome):
1. Acetyl-CoA <=> Acetyl phosphate. Acetyl-CoA + Orthophosphate <=> CoA + Acetyl phosphate (R00230, EC 2.3.1.8). Catalysed by phosphate acetyltransferase: BJ6T_51510.
2. Acetyl phosphate <=> Acetate. ATP + Acetate <=> ADP + Acetyl phosphate (R00315, EC 2.7.2.1). Catalysed by acetate kinase: BJ6T_34000, BJ6T_51520, BJ6T_73080.

CAM (Crassulacean acid metabolism), light (module M00169, complete in this genome):
1. (S)-Malate <=> Pyruvate + CO2. (S)-Malate + NADP+ <=> Pyruvate + CO2 + NADPH + H+ (R00216, EC 1.1.1.40). Catalysed by malate dehydrogenase (oxaloacetate-decarboxylating)(NADP+): BJ6T_29640, BJ6T_56590.
2. Pyruvate <=> Phosphoenolpyruvate. ATP + Pyruvate + Orthophosphate <=> AMP + Phosphoenolpyruvate + Diphosphate (R00206, EC 2.7.9.1). Catalysed by pyruvate, orthophosphate dikinase: BJ6T_72810.

Proline degradation, proline => glutamate (module M00970, complete in this genome):
1. L-Proline <=> (S)-1-Pyrroline-5-carboxylate. L-Proline + Quinone <=> (S)-1-Pyrroline-5-carboxylate + Hydroquinone (R01253, EC 1.5.5.2). Catalysed by RHH-type transcriptional regulator, proline utilization regulon repressor / proline dehydrogenase / delta 1-pyrroline-5-carboxylate dehydrogenase: BJ6T_21270.
2. (S)-1-Pyrroline-5-carboxylate <=> L-Glutamate 5-semialdehyde. L-Glutamate 5-semialdehyde <=> (S)-1-Pyrroline-5-carboxylate + H2O (R03314). Non-enzymatic.
3. L-Glutamate 5-semialdehyde <=> L-Glutamate. L-Glutamate 5-semialdehyde + NADP+ + H2O <=> L-Glutamate + NADPH + H+ (R13148, EC 1.2.1.88). Catalysed by RHH-type transcriptional regulator, proline utilization regulon repressor / proline dehydrogenase / delta 1-pyrroline-5-carboxylate dehydrogenase: BJ6T_21270.

GDP-L-Fuc biosynthesis, GDP-Man => GDP-L-Fuc (module M01016, complete in this genome):
1. GDP-mannose <=> GDP-4-dehydro-6-deoxy-D-mannose. GDP-mannose <=> GDP-4-dehydro-6-deoxy-D-mannose + H2O (R00888, EC 4.2.1.47). Catalysed by GDPmannose 4,6-dehydratase: nolK (BJ6T_74540), noeL (BJ6T_81960).
2. GDP-4-dehydro-6-deoxy-D-mannose <=> GDP-L-fucose. GDP-L-fucose + NADP+ <=> GDP-4-dehydro-6-deoxy-D-mannose + NADPH + H+ (R05692, EC 1.1.1.271). Catalysed by GDP-L-fucose synthase: BJ6T_74530.

Cobalamin biosynthesis, anaerobic, uroporphyrinogen III => sirohydrochlorin => cobyrinate a,c-diamide (module M00924, partly present):
1. Uroporphyrinogen III <=> Precorrin 2. Reaction R03194 (BJ6T_83680, BJ6T_64770), as in step 1 of module M00925.
2. Precorrin 2 <=> Sirohydrochlorin. Precorrin 2 + NAD+ <=> Sirohydrochlorin + NADH + H+ (R03947, EC 1.3.1.76). Catalysed by uroporphyrin-III C-methyltransferase / precorrin-2 dehydrogenase / sirohydrochlorin ferrochelatase: BJ6T_83680.
3. Sirohydrochlorin <=> Cobalt-sirohydrochlorin. Reaction R05807.
4. Cobalt-sirohydrochlorin <=> Cobalt-factor III. Cobalt-sirohydrochlorin + S-Adenosyl-L-methionine <=> Cobalt-factor III + S-Adenosyl-L-homocysteine (R05808, EC 2.1.1.151). Catalysed by precorrin-2/cobalt-factor-2 C20-methyltransferase: BJ6T_64840.
5. Cobalt-factor III <=> Cobalt-precorrin 4. S-Adenosyl-L-methionine + Cobalt-factor III + Reduced acceptor <=> S-Adenosyl-L-homocysteine + Cobalt-precorrin 4 + Acceptor (R11580, EC 2.1.1.272). Catalysed by precorrin-3B C17-methyltransferase / cobalt-factor III methyltransferase: BJ6T_64830.
6. Cobalt-precorrin 4 <=> Cobalt-precorrin 5A. Cobalt-precorrin 4 + S-Adenosyl-L-methionine <=> Cobalt-precorrin 5A + S-Adenosyl-L-homocysteine (R05810, EC 2.1.1.271). Catalysed by precorrin-4/cobalt-precorrin-4 C11-methyltransferase: BJ6T_64790.
7. Cobalt-precorrin 5A <=> Cobalt-precorrin 5B. Cobalt-precorrin 5A + H2O <=> Cobalt-precorrin 5B + Acetaldehyde (R07772, EC 3.7.1.12). Catalysed by cobalt-precorrin 5A hydrolase: BJ6T_64800.
8. Cobalt-precorrin 5B <=> Cobalt-precorrin 6. Reaction R07773.
9. Cobalt-precorrin 6 <=> Cobalt-dihydro-precorrin 6. Cobalt-precorrin 6 + NADH + H+ <=> Cobalt-dihydro-precorrin 6 + NAD+ (R05812, EC 1.3.1.106). Catalysed by precorrin-6A/cobalt-precorrin-6A reductase: BJ6T_64820.
